One subsystem of iAK692_autotrophy.xml (MEWorkbench/biocomponents), a genome-scale metabolic model of an organism or community that the file does not name: 2 reactions.

reaction | equation | compartment | EC | gene rule | PMID
Citrate transport via diffusion (extracellular to periplasm) | citrate [cytosol] → citrate [extra_organism] | several | - | - | -
Boundary reactions, extra_organism, leaves the system: citrate.

Subsystem: Citrate exchange